One subsystem of GCA_003269275.1 (dienerlab/2026_strain_course), a genome-scale metabolic model of an organism or community that the file does not name: 4 reactions and 2 genes.

1. 10-Formyltetrahydrofolate:L-glutamate ligase (ADP-forming), EC 6.3.2.12
   ATP + L-Glutamate + 10-Formyltetrahydrofolate → Phosphate + H+ + ADP + 10-Formyl-THF-L-glutamate  (cytosol)
   Genes: QLTS01000005_1_18

2. 2-amino-4-hydroxy-6-hydroxymethyl-7,8-dihydropteridine:4-aminobenzoate 2-amino-4-hydroxydihydropteridine-6-methenyltransferase, EC 2.5.1.15
   ABEE + 6-hydroxymethyl dihydropterin → H2O + Dihydropteroate  (cytosol)
   Genes: QLTS01000001_1_353

3. 7,8-dihydropteroate:L-glutamate ligase (ADP-forming), EC 6.3.2.12
   ATP + L-Glutamate + Dihydropteroate → Phosphate + H+ + ADP + Dihydrofolate  (cytosol)
   Genes: QLTS01000005_1_18

4. 2-amino-4-hydroxy-6-hydroxymethyl-7,8-dihydropteridine-diphosphate:4-aminobenzoate 2-amino-4-hydroxydihydropteridine-6-methenyltransferase, EC 2.5.1.15
   ABEE + 2-Amino-4-hydroxy-6-hydroxymethyl-7-8-dihydropteridinediphosphate → PPi + H+ + Dihydropteroate  (cytosol)
   Genes: QLTS01000001_1_353

Subsystem: tetrahydrofolate biosynthesis